Pathway: Biosynthesis of secondary metabolites - Vreelandella sp. F11 (part 2 of 2)
KEGG pathway vre01110
Organism: Vreelandella sp. F11 (Prokaryotes > Bacteria > other Gammaproteobacteria > Vreelandella)
Derived from the reference map by orthology, which does not show that the pathway is active here.
Only part of this genome's gene assignments is listed here.

Further reactions
dTDP-glucose <=> dTDP-4-oxo-6-deoxy-D-glucose. dTDP-glucose <=> dTDP-4-oxo-6-deoxy-D-glucose + H2O (R06513, EC 4.2.1.46). Catalysed by dTDP-glucose 4,6-dehydratase: rfbB (ACFIOZ_07230), rfbB (ACFIOZ_07285).
delta-Carotene <=> alpha-Carotene (R06962, EC 5.5.1.19). Catalysed by lycopene beta-cyclase: crtY.
Chorismate <=> Prephenate (R01715, EC 5.4.99.5). Catalysed by chorismate mutase / prephenate dehydratase: pheA (ACFIOZ_09995).
Prephenate <=> Phenylpyruvate. Prephenate <=> Phenylpyruvate + H2O + CO2 (R01373, EC 4.2.1.51). Catalysed by chorismate mutase / prephenate dehydratase: pheA.
L-Arogenate <=> L-Phenylalanine. L-Arogenate <=> L-Phenylalanine + H2O + CO2 (R00691, EC 4.2.1.51). Catalysed by chorismate mutase / prephenate dehydratase: pheA.
L-Glutamate + L-Cysteine => gamma-L-Glutamyl-L-cysteine. ATP + L-Glutamate + L-Cysteine <=> ADP + Orthophosphate + gamma-L-Glutamyl-L-cysteine (R00894, EC 6.3.2.2). Catalysed by glutamate---cysteine ligase: gshA (ACFIOZ_07040).
trans,trans-Farnesyl diphosphate <=> di-trans,poly-cis-Undecaprenyl diphosphate. trans,trans-Farnesyl diphosphate + 8 Isopentenyl diphosphate <=> di-trans,poly-cis-Undecaprenyl diphosphate + 8 Diphosphate (R06447, EC 2.5.1.31). Catalysed by undecaprenyl diphosphate synthase: uppS (ACFIOZ_02585).
trans,trans-Farnesyl diphosphate <=> all-trans-Octaprenyl diphosphate. trans,trans-Farnesyl diphosphate + 5 Isopentenyl diphosphate <=> all-trans-Octaprenyl diphosphate + 5 Diphosphate (R09248, EC 2.5.1.90). Catalysed by octaprenyl-diphosphate synthase: ispB (ACFIOZ_01405).
Acetyl-CoA <=> Malonyl-CoA. ATP + Acetyl-CoA + HCO3- <=> ADP + Orthophosphate + Malonyl-CoA (R00742, EC 6.4.1.2). Catalysed by acetyl-CoA carboxylase, biotin carboxylase subunit: accC (ACFIOZ_09845); acetyl-CoA carboxylase carboxyl transferase subunit beta: accD (ACFIOZ_12100); acetyl-CoA carboxylase biotin carboxyl carrier protein: accB (ACFIOZ_09850).
Propanoyl-CoA + Acetyl-CoA <=> 2-Methylacetoacetyl-CoA. Propanoyl-CoA + Acetyl-CoA <=> CoA + 2-Methylacetoacetyl-CoA (R00927, EC 2.3.1.16). Catalysed by acetyl-CoA acyltransferase: fadA.
Malonyl-CoA <=> Dodecanoyl-[acyl-carrier protein]. Malonyl-CoA + Acetyl-CoA <=> Dodecanoyl-[acyl-carrier protein] (R11671). Catalysed by 3-oxoacyl-[acyl-carrier protein] reductase: fabG (ACFIOZ_08695).
Pyruvate <=> Phosphoenolpyruvate. ATP + Pyruvate <=> ADP + Phosphoenolpyruvate (R00200, EC 2.7.1.40). Catalysed by pyruvate kinase: pyk (ACFIOZ_13170), pyk (ACFIOZ_16660).
Pyruvate <=> Acetyl-CoA. Pyruvate + CoA + NAD+ <=> Acetyl-CoA + CO2 + NADH + H+ (R00209, EC 1.2.1.104). Catalysed by pyruvate dehydrogenase E1 component: aceE (ACFIOZ_17070); pyruvate dehydrogenase E2 component (dihydrolipoyllysine-residue acetyltransferase): aceF (ACFIOZ_17065).
Sinapyl alcohol <=> Syringyl lignin (R03919, EC 1.11.1.21). Catalysed by catalase-peroxidase: katG (ACFIOZ_19770).
Coniferyl alcohol <=> Guaiacyl lignin (R02596, EC 1.11.1.21). Catalysed by catalase-peroxidase: katG.
4-Coumaryl alcohol <=> p-Hydroxyphenyl lignin (R04007, EC 1.11.1.21). Catalysed by catalase-peroxidase: katG.
all-trans-Neurosporene <=> beta-Zeacarotene (R04801, EC 5.5.1.19). Catalysed by lycopene beta-cyclase: crtY.
Dimethylallyl diphosphate <=> tRNA containing 6-isopentenyladenosine. Dimethylallyl diphosphate + tRNA adenine <=> Diphosphate + tRNA containing 6-isopentenyladenosine (R01122, EC 2.5.1.75). Catalysed by tRNA dimethylallyltransferase: miaA (ACFIOZ_08155).
Menaquinone <=> Menaquinol. Menaquinone + H+ + NADH <=> Menaquinol + NAD+ (R02964, EC 1.6.5.2). Catalysed by NAD(P)H dehydrogenase (quinone): wrbA (ACFIOZ_09615), wrbA (ACFIOZ_10745), wrbA (ACFIOZ_14510).
Phylloquinol <=> Phylloquinone. Phylloquinone + NADH + H+ <=> Phylloquinol + NAD+ (R03816, EC 1.6.5.2). Catalysed by NAD(P)H dehydrogenase (quinone): wrbA.
2-Oxoglutarate <=> Succinyl-CoA. 2-Oxoglutarate + CoA + NAD+ <=> Succinyl-CoA + CO2 + NADH + H+ (R08549, EC 1.2.1.105). Catalysed by 2-oxoglutarate dehydrogenase E2 component (dihydrolipoamide succinyltransferase): odhB (ACFIOZ_06295).
L-Glutamate <=> 2-Oxoglutarate. 2 L-Glutamate + NADP+ <=> L-Glutamine + 2-Oxoglutarate + NADPH + H+ (R00114, EC 1.4.1.13). Catalysed by glutamate synthase (NADPH) large chain: gltB (ACFIOZ_03640).
L-Glutamate <=> L-Glutamyl 5-phosphate. ATP + L-Glutamate <=> ADP + L-Glutamyl 5-phosphate (R00239, EC 2.7.2.11). Catalysed by glutamate 5-kinase: proB (ACFIOZ_01425).
L-Glutamate <=> N-Acetyl-L-glutamate. Acetyl-CoA + L-Glutamate <=> CoA + N-Acetyl-L-glutamate (R00259, EC 2.3.1.1). Catalysed by amino-acid N-acetyltransferase: argA (ACFIOZ_03870).
N-Acetyl-L-glutamate <=> N-Acetyl-L-glutamate 5-phosphate. ATP + N-Acetyl-L-glutamate <=> ADP + N-Acetyl-L-glutamate 5-phosphate (R02649, EC 2.7.2.8). Catalysed by acetylglutamate kinase: argB (ACFIOZ_02465).
L-Glutamate + L-Aspartate 4-semialdehyde <=> 2-Oxoglutarate + L-2,4-Diaminobutanoate (R06977, EC 2.6.1.76). Catalysed by diaminobutyrate-2-oxoglutarate transaminase: ectB (ACFIOZ_10650).
Uroporphyrinogen I <=> Coproporphyrinogen I. Uroporphyrinogen I <=> Coproporphyrinogen I + 4 CO2 (R04972, EC 4.1.1.37). Catalysed by uroporphyrinogen decarboxylase: hemE.
Heme <=> Heme O. Heme + H2O + trans,trans-Farnesyl diphosphate <=> Heme O + Diphosphate (R07411, EC 2.5.1.141). Catalysed by heme o synthase: cyoE (ACFIOZ_05425), cyoE (ACFIOZ_11600).
L-Serine <=> Pyruvate. L-Serine <=> Pyruvate + Ammonia (R00220, EC 4.3.1.19). Catalysed by threonine dehydratase: ilvA (ACFIOZ_00110).
L-Serine <=> O-Phospho-L-serine. O-Phospho-L-serine + H2O <=> L-Serine + Orthophosphate (R00582, EC 3.1.3.3). Catalysed by phosphoserine phosphatase: serB (ACFIOZ_07985).
O-Phospho-L-serine <=> 3-Phosphonooxypyruvate. O-Phospho-L-serine + 2-Oxoglutarate <=> 3-Phosphonooxypyruvate + L-Glutamate (R04173, EC 2.6.1.52). Catalysed by phosphoserine aminotransferase: serC (ACFIOZ_09990).
L-Homocysteine <=> L-Methionine. 5-Methyltetrahydrofolate + L-Homocysteine <=> Tetrahydrofolate + L-Methionine (R00946, EC 2.1.1.13). Catalysed by 5-methyltetrahydrofolate--homocysteine methyltransferase: metH (ACFIOZ_10715).
2-(2'-Methylthio)ethylmalic acid <=> 3-(2'-Methylthio)ethylmalic acid (R08620, EC 4.2.1.170). Catalysed by 3-isopropylmalate/(R)-2-methylmalate dehydratase large subunit: leuC.
L-Homocysteine <=> L-Methionine. 5-Methyltetrahydropteroyltri-L-glutamate + L-Homocysteine <=> Tetrahydropteroyltri-L-glutamate + L-Methionine (R04405, EC 2.1.1.14). Catalysed by 5-methyltetrahydropteroyltriglutamate--homocysteine methyltransferase: metE (ACFIOZ_17280).
L-Homocysteine <=> L-Methionine. S-Methyl-L-methionine + L-Homocysteine <=> 2 L-Methionine (R11063, EC 2.1.1.10). Catalysed by homocysteine S-methyltransferase: mmuM (ACFIOZ_14735).
2-Phospho-D-glycerate <=> Phosphoenolpyruvate. 2-Phospho-D-glycerate <=> Phosphoenolpyruvate + H2O (R00658, EC 4.2.1.11). Catalysed by enolase 1/2/3: eno (ACFIOZ_03660).
2-Phospho-D-glycerate <=> 3-Phospho-D-glycerate (R01518, EC 5.4.2.12). Catalysed by 2,3-bisphosphoglycerate-independent phosphoglycerate mutase: gpmI (ACFIOZ_00160).
Ammonia <=> L-Glutamine. L-Glutamine + H2O <=> L-Glutamate + Ammonia (R00256, EC 3.5.1.2, 6.3.5.5). Catalysed by glutaminase: ACFIOZ_12660; carbamoyl-phosphate synthase large subunit: carB; carbamoyl-phosphate synthase small subunit: carA.
L-Proline <=> (S)-1-Pyrroline-5-carboxylate. L-Proline + NAD+ <=> (S)-1-Pyrroline-5-carboxylate + NADH + H+ (R01248, EC 1.5.1.2). Catalysed by pyrroline-5-carboxylate reductase: proC (ACFIOZ_01910).
L-Proline <=> (S)-1-Pyrroline-5-carboxylate. L-Proline + NADP+ <=> (S)-1-Pyrroline-5-carboxylate + NADPH + H+ (R01251, EC 1.5.1.2). Catalysed by pyrroline-5-carboxylate reductase: proC.
L-Proline <=> (S)-1-Pyrroline-5-carboxylate. L-Proline + Quinone <=> (S)-1-Pyrroline-5-carboxylate + Hydroquinone (R01253, EC 1.5.5.2). Catalysed by RHH-type transcriptional regulator, proline utilization regulon repressor / proline dehydrogenase / delta 1-pyrroline-5-carboxylate dehydrogenase: putA (ACFIOZ_13320).
ATP + Glycerol <=> ADP + sn-Glycerol 3-phosphate (R00847, EC 2.7.1.30). Catalysed by glycerol kinase: glpK (ACFIOZ_09415).
Phosphatidylserine <=> Phosphatidylethanolamine. Phosphatidylserine <=> Phosphatidylethanolamine + CO2 (R02055, EC 4.1.1.65). Catalysed by phosphatidylserine decarboxylase: asd (ACFIOZ_08070).
CDP-diacylglycerol <=> Phosphatidylcholine. CDP-diacylglycerol + Choline <=> CMP + Phosphatidylcholine (R05794, EC 2.7.8.24). Catalysed by phosphatidylcholine synthase: pcsA (ACFIOZ_18865).
ADP <=> ATP. ATP + NDP <=> ADP + Nucleoside triphosphate (R00331, EC 2.7.4.6). Catalysed by nucleoside-diphosphate kinase: ndk (ACFIOZ_03240).
N-Acetyl-L-glutamate 5-semialdehyde <=> N-Acetyl-L-glutamate 5-phosphate. N-Acetyl-L-glutamate 5-semialdehyde + Orthophosphate + NADP+ <=> N-Acetyl-L-glutamate 5-phosphate + NADPH + H+ (R03443, EC 1.2.1.38). Catalysed by N-acetyl-gamma-glutamyl-phosphate reductase: argC (ACFIOZ_22055).
S-Adenosylmethioninamine + Putrescine <=> Spermidine. S-Adenosylmethioninamine + Putrescine <=> 5'-Methylthioadenosine + Spermidine (R01920, EC 2.5.1.16). Catalysed by spermidine synthase: speE (ACFIOZ_20715).
D-Ribulose 5-phosphate <=> D-Xylulose 5-phosphate (R01529, EC 5.1.3.1). Catalysed by ribulose-phosphate 3-epimerase: rpe (ACFIOZ_13950).
2-Polyprenyl-6-methoxyphenol <=> 2-Polyprenyl-6-methoxy-1,4-benzoquinone. 2-Polyprenyl-6-methoxyphenol + Oxygen <=> 2-Polyprenyl-6-methoxy-1,4-benzoquinone + H2O (R08773, EC 1.14.13.-). Catalysed by 2-octaprenyl-6-methoxyphenol hydroxylase: ubiH.
D-Fructose 6-phosphate <=> D-Fructose 1,6-bisphosphate. ATP + D-Fructose 6-phosphate <=> ADP + D-Fructose 1,6-bisphosphate (R00756, EC 2.7.1.11). Catalysed by ATP-dependent phosphofructokinase / diphosphate-dependent phosphofructokinase: ACFIOZ_09870.
D-Fructose 1,6-bisphosphate <=> Glycerone phosphate + D-Glyceraldehyde 3-phosphate (R01068, EC 4.1.2.13). Catalysed by fructose-bisphosphate aldolase, class II: fba (ACFIOZ_00270).
D-Glyceraldehyde 3-phosphate <=> Glycerone phosphate (R01015, EC 5.3.1.1). Catalysed by triosephosphate isomerase (TIM): tpiA (ACFIOZ_01765).
D-Glyceraldehyde 3-phosphate + D-Fructose 6-phosphate <=> D-Erythrose 4-phosphate + D-Xylulose 5-phosphate. D-Fructose 6-phosphate + D-Glyceraldehyde 3-phosphate <=> D-Erythrose 4-phosphate + D-Xylulose 5-phosphate (R01067, EC 2.2.1.1). Catalysed by transketolase: tkt (ACFIOZ_00295).
D-Glyceraldehyde 3-phosphate + Sedoheptulose 7-phosphate <=> D-Xylulose 5-phosphate + D-Ribose 5-phosphate. Sedoheptulose 7-phosphate + D-Glyceraldehyde 3-phosphate <=> D-Ribose 5-phosphate + D-Xylulose 5-phosphate (R01641, EC 2.2.1.1). Catalysed by transketolase: tkt.
D-Ribose 5-phosphate <=> D-Ribulose 5-phosphate (R01056, EC 5.3.1.6). Catalysed by ribose 5-phosphate isomerase A: rpiA (ACFIOZ_00105).
D-Glyceraldehyde 3-phosphate + Sedoheptulose 7-phosphate <=> D-Erythrose 4-phosphate + D-Fructose 6-phosphate. Sedoheptulose 7-phosphate + D-Glyceraldehyde 3-phosphate <=> D-Erythrose 4-phosphate + D-Fructose 6-phosphate (R08575, EC 2.2.1.2). Catalysed by transaldolase: tal (ACFIOZ_06145).
D-Fructose 6-phosphate <=> D-Fructose 1,6-bisphosphate. Diphosphate + D-Fructose 6-phosphate <=> Orthophosphate + D-Fructose 1,6-bisphosphate (R00764, EC 2.7.1.90). Catalysed by ATP-dependent phosphofructokinase / diphosphate-dependent phosphofructokinase: ACFIOZ_09870.
2-Oxoadipate <=> Glutaryl-CoA. 2-Oxoadipate + CoA + NAD+ <=> Glutaryl-CoA + CO2 + NADH + H+ (R01933, EC 1.2.1.-). Catalysed by 2-oxoglutarate dehydrogenase E2 component (dihydrolipoamide succinyltransferase): odhB.
Indole <=> L-Tryptophan. L-Serine + Indole <=> L-Tryptophan + H2O (R00674, EC 4.2.1.20). Catalysed by tryptophan synthase alpha chain: trpA.
S-Adenosyl-L-methionine <=> S-Adenosylmethioninamine. S-Adenosyl-L-methionine + H+ <=> S-Adenosylmethioninamine + CO2 (R00178, EC 4.1.1.50). Catalysed by S-adenosylmethionine decarboxylase: speD (ACFIOZ_16140).
L-Arginine <=> L-Citrulline. L-Arginine + H2O <=> L-Citrulline + Ammonia (R00552, EC 3.5.3.6). Catalysed by arginine deiminase: arcA (ACFIOZ_05490).
L-Arginine <=> Agmatine. L-Arginine <=> Agmatine + CO2 (R00566, EC 4.1.1.19). Catalysed by arginine decarboxylase: speA (ACFIOZ_17515).
Agmatine <=> Putrescine. Agmatine + H2O <=> Putrescine + Urea (R01157, EC 3.5.3.11). Catalysed by agmatinase: speB (ACFIOZ_19880).
D-Glucose 1-phosphate <=> alpha-D-Glucose 6-phosphate (R00959, EC 5.4.2.2). Catalysed by phosphoglucomutase: pgm (ACFIOZ_07375); phosphomannomutase / phosphoglucomutase: ACFIOZ_02470.
alpha-D-Glucose 6-phosphate <=> beta-D-Glucose 6-phosphate (R02739, EC 5.3.1.9). Catalysed by glucose-6-phosphate isomerase: pgi (ACFIOZ_07965), pgi (ACFIOZ_13200).
beta-D-Glucose 6-phosphate <=> D-Glucono-1,5-lactone 6-phosphate. beta-D-Glucose 6-phosphate + NADP+ <=> D-Glucono-1,5-lactone 6-phosphate + NADPH + H+ (R02736, EC 1.1.1.363, 1.1.1.49). Catalysed by glucose-6-phosphate 1-dehydrogenase: zwf (ACFIOZ_13060).
D-Glucono-1,5-lactone 6-phosphate <=> 6-Phospho-D-gluconate. D-Glucono-1,5-lactone 6-phosphate + H2O <=> 6-Phospho-D-gluconate (R02035, EC 3.1.1.31). Catalysed by 6-phosphogluconolactonase: pgl (ACFIOZ_13055).
beta-D-Glucose 6-phosphate <=> D-Glucono-1,5-lactone 6-phosphate. beta-D-Glucose 6-phosphate + NAD+ <=> D-Glucono-1,5-lactone 6-phosphate + NADH + H+ (R10907, EC 1.1.1.363). Catalysed by glucose-6-phosphate 1-dehydrogenase: zwf.
alpha-D-Glucose 6-phosphate <=> beta-D-Fructose 6-phosphate (R02740, EC 5.3.1.9). Catalysed by glucose-6-phosphate isomerase: pgi.
alpha-D-Glucose 6-phosphate <=> D-Fructose 6-phosphate (R13199, EC 5.3.1.9). Catalysed by glucose-6-phosphate isomerase: pgi.
D-Glucose 1-phosphate <=> D-Glucose 6-phosphate (R08639, EC 5.4.2.2). Catalysed by phosphoglucomutase: pgm; phosphomannomutase / phosphoglucomutase: ACFIOZ_02470.
D-Glucose 6-phosphate <=> D-Glucose. ATP + D-Glucose <=> ADP + D-Glucose 6-phosphate (R00299, EC 2.7.1.2). Catalysed by glucokinase: glk (ACFIOZ_13005).
D-Glucose 6-phosphate <=> D-Fructose 6-phosphate (R00771, EC 5.3.1.9). Catalysed by glucose-6-phosphate isomerase: pgi.
myo-Inositol <=> 2,4,6/3,5-Pentahydroxycyclohexanone. myo-Inositol + NAD+ <=> 2,4,6/3,5-Pentahydroxycyclohexanone + NADH + H+ (R01183, EC 1.1.1.18). Catalysed by myo-inositol 2-dehydrogenase / D-chiro-inositol 1-dehydrogenase: iolG (ACFIOZ_19630).
Succinate <=> Succinyl-CoA. ATP + Succinate + CoA <=> ADP + Orthophosphate + Succinyl-CoA (R00405, EC 6.2.1.5). Catalysed by succinyl-CoA synthetase alpha subunit: sucD (ACFIOZ_06310); succinyl-CoA synthetase beta subunit: sucC (ACFIOZ_06305).
Succinate <=> Fumarate. Quinone + Succinate <=> Hydroquinone + Fumarate (R02164, EC 1.3.5.1). Catalysed by succinate dehydrogenase flavoprotein subunit: sdhA (ACFIOZ_06280); succinate dehydrogenase membrane anchor subunit: sdhD (ACFIOZ_06275); succinate dehydrogenase flavoprotein subunit: frdA (ACFIOZ_19075); succinate dehydrogenase subunit C: ACFIOZ_19065; succinate dehydrogenase subunit D: frdD (ACFIOZ_19060).
L-Threonine <=> 2-Oxobutanoate. L-Threonine <=> 2-Oxobutanoate + Ammonia (R00996, EC 4.3.1.19). Catalysed by threonine dehydratase: ilvA.
Fe-coproporphyrin III <=> Coproporphyrin III. Fe-coproporphyrin III + 2 H+ <=> Coproporphyrin III + Fe2+ (R11329, EC 4.99.1.9). Catalysed by protoporphyrin/coproporphyrin ferrochelatase: hemH.
Aminofructose 6-phosphate <=> Iminoerythrose 4-phosphate. Aminofructose 6-phosphate + D-Ribose 5-phosphate <=> Iminoerythrose 4-phosphate + Sedoheptulose 7-phosphate (R06590, EC 2.2.1.1). Catalysed by transketolase: tkt.
IMP <=> 1-(5'-Phosphoribosyl)-5-formamido-4-imidazolecarboxamide. IMP + H2O <=> 1-(5'-Phosphoribosyl)-5-formamido-4-imidazolecarboxamide (R01127, EC 3.5.4.10). Catalysed by phosphoribosylaminoimidazolecarboxamide formyltransferase / IMP cyclohydrolase: purH (ACFIOZ_09825).
IMP <=> Xanthosine 5'-phosphate. IMP + NAD+ + H2O <=> Xanthosine 5'-phosphate + NADH + H+ (R01130, EC 1.1.1.205). Catalysed by IMP dehydrogenase: guaB (ACFIOZ_03930).
Xanthosine 5'-phosphate <=> Xanthine. Xanthosine 5'-phosphate + Diphosphate <=> Xanthine + 5-Phospho-alpha-D-ribose 1-diphosphate (R02142, EC 2.4.2.22). Catalysed by xanthine phosphoribosyltransferase: gpt (ACFIOZ_11930).
Xanthosine 5'-phosphate <=> Xanthosine. Xanthosine 5'-phosphate + H2O <=> Xanthosine + Orthophosphate (R02719, EC 3.1.3.5). Catalysed by 5'/3'-nucleotidase: surE (ACFIOZ_16175).
Xanthosine <=> Xanthine. Xanthosine + Orthophosphate <=> Xanthine + alpha-D-Ribose 1-phosphate (R02297, EC 2.4.2.1). Catalysed by purine-nucleoside phosphorylase: deoD (ACFIOZ_05370).
L-Asparagine <=> L-Aspartate. L-Asparagine + H2O <=> L-Aspartate + Ammonia (R00485, EC 3.5.1.1). Catalysed by L-asparaginase: ACFIOZ_11780.
Sulfate <=> Adenylyl sulfate. ATP + Sulfate <=> Diphosphate + Adenylyl sulfate (R00529, EC 2.7.7.4). Catalysed by sulfate adenylyltransferase subunit 1: cysN (ACFIOZ_07875); sulfate adenylyltransferase subunit 2: cysD (ACFIOZ_07870).
N-Acetylornithine <=> L-Ornithine. N-Acetylornithine + H2O <=> Acetate + L-Ornithine (R00669, EC 3.5.1.16). Catalysed by acetylornithine deacetylase: argE (ACFIOZ_01305), argE (ACFIOZ_21005).
Ethanol <=> Acetaldehyde. Ethanol + NAD+ <=> Acetaldehyde + NADH + H+ (R00754, EC 1.1.1.1). Catalysed by alcohol dehydrogenase: ACFIOZ_21780; S-(hydroxymethyl)glutathione dehydrogenase / alcohol dehydrogenase: ACFIOZ_04290; alcohol dehydrogenase, propanol-preferring: adhP (ACFIOZ_16510).
5-Phosphoribosylamine <=> 5-Phospho-alpha-D-ribose 1-diphosphate. 5-Phosphoribosylamine + Diphosphate + L-Glutamate <=> L-Glutamine + 5-Phospho-alpha-D-ribose 1-diphosphate + H2O (R01072, EC 2.4.2.14). Catalysed by amidophosphoribosyltransferase: purF (ACFIOZ_12080).
Butanoyl-CoA <=> Crotonoyl-CoA. Butanoyl-CoA + NAD+ <=> Crotonoyl-CoA + NADH + H+ (R01171, EC 1.3.1.44). Catalysed by enoyl-[acyl-carrier protein] reductase / trans-2-enoyl-CoA reductase (NAD+): fabV (ACFIOZ_15520).
beta-D-Glucose <=> beta-D-Glucose 6-phosphate. ATP + beta-D-Glucose <=> ADP + beta-D-Glucose 6-phosphate (R01600, EC 2.7.1.2). Catalysed by glucokinase: glk.
Apo-[acyl-carrier protein] <=> Acyl-carrier protein. CoA + Apo-[acyl-carrier protein] <=> Adenosine 3',5'-bisphosphate + Acyl-carrier protein (R01625, EC 2.7.8.7). Catalysed by holo-[acyl-carrier protein] synthase: acpS (ACFIOZ_08920).
alpha-D-Glucose <=> alpha-D-Glucose 6-phosphate. ATP + alpha-D-Glucose <=> ADP + alpha-D-Glucose 6-phosphate (R01786, EC 2.7.1.2). Catalysed by glucokinase: glk.
(S)-3-Hydroxybutanoyl-CoA <=> Acetoacetyl-CoA. (S)-3-Hydroxybutanoyl-CoA + NAD+ <=> Acetoacetyl-CoA + NADH + H+ (R01975, EC 1.1.1.35). Catalysed by 3-hydroxyacyl-CoA dehydrogenase / enoyl-CoA hydratase / 3-hydroxybutyryl-CoA epimerase / enoyl-CoA isomerase: fadB (ACFIOZ_13430).
(S)-3-Hydroxybutanoyl-CoA <=> Crotonoyl-CoA. (S)-3-Hydroxybutanoyl-CoA <=> Crotonoyl-CoA + H2O (R03026, EC 4.2.1.150, 4.2.1.17). Catalysed by enoyl-CoA hydratase: paaF (ACFIOZ_20155); short-chain-enoyl-CoA hydratase: ACFIOZ_05960; 3-hydroxyacyl-CoA dehydrogenase / enoyl-CoA hydratase / 3-hydroxybutyryl-CoA epimerase / enoyl-CoA isomerase: fadB.
5-Phosphoribosylamine <=> 5'-Phosphoribosylglycinamide. ATP + 5-Phosphoribosylamine + Glycine <=> ADP + Orthophosphate + 5'-Phosphoribosylglycinamide (R04144, EC 6.3.4.13). Catalysed by phosphoribosylamine---glycine ligase: purD (ACFIOZ_14250).
5'-Phosphoribosylglycinamide <=> 5'-Phosphoribosyl-N-formylglycinamide. 10-Formyltetrahydrofolate + 5'-Phosphoribosylglycinamide <=> Tetrahydrofolate + 5'-Phosphoribosyl-N-formylglycinamide (R04325, EC 2.1.2.2). Catalysed by phosphoribosylglycinamide formyltransferase 1: purN (ACFIOZ_12010).
5'-Phosphoribosyl-N-formylglycinamide <=> 2-(Formamido)-N1-(5'-phosphoribosyl)acetamidine. ATP + 5'-Phosphoribosyl-N-formylglycinamide + L-Glutamine + H2O <=> ADP + Orthophosphate + 2-(Formamido)-N1-(5'-phosphoribosyl)acetamidine + L-Glutamate (R04463, EC 6.3.5.3). Catalysed by phosphoribosylformylglycinamidine synthase: purL (ACFIOZ_17170).
2-(Formamido)-N1-(5'-phosphoribosyl)acetamidine <=> Aminoimidazole ribotide. ATP + 2-(Formamido)-N1-(5'-phosphoribosyl)acetamidine <=> ADP + Orthophosphate + Aminoimidazole ribotide (R04208, EC 6.3.3.1). Catalysed by phosphoribosylformylglycinamidine cyclo-ligase: purM (ACFIOZ_12005).
1-(5-Phospho-D-ribosyl)-5-amino-4-imidazolecarboxylate <=> 1-(5'-Phosphoribosyl)-5-amino-4-(N-succinocarboxamide)-imidazole. ATP + 1-(5-Phospho-D-ribosyl)-5-amino-4-imidazolecarboxylate + L-Aspartate <=> ADP + Orthophosphate + 1-(5'-Phosphoribosyl)-5-amino-4-(N-succinocarboxamide)-imidazole (R04591, EC 6.3.2.6). Catalysed by phosphoribosylaminoimidazole-succinocarboxamide synthase: purC (ACFIOZ_17095).
1-(5'-Phosphoribosyl)-5-amino-4-(N-succinocarboxamide)-imidazole <=> 1-(5'-Phosphoribosyl)-5-amino-4-imidazolecarboxamide. 1-(5'-Phosphoribosyl)-5-amino-4-(N-succinocarboxamide)-imidazole <=> Fumarate + 1-(5'-Phosphoribosyl)-5-amino-4-imidazolecarboxamide (R04559, EC 4.3.2.2). Catalysed by adenylosuccinate lyase: purB (ACFIOZ_06505).
1-(5'-Phosphoribosyl)-5-amino-4-imidazolecarboxamide <=> 1-(5'-Phosphoribosyl)-5-formamido-4-imidazolecarboxamide. 10-Formyltetrahydrofolate + 1-(5'-Phosphoribosyl)-5-amino-4-imidazolecarboxamide <=> Tetrahydrofolate + 1-(5'-Phosphoribosyl)-5-formamido-4-imidazolecarboxamide (R04560, EC 2.1.2.3). Catalysed by phosphoribosylaminoimidazolecarboxamide formyltransferase / IMP cyclohydrolase: purH.
(2S,3S)-3-Hydroxy-2-methylbutanoyl-CoA <=> 2-Methylacetoacetyl-CoA. (2S,3S)-3-Hydroxy-2-methylbutanoyl-CoA + NAD+ <=> 2-Methylacetoacetyl-CoA + NADH + H+ (R04203, EC 1.1.1.35). Catalysed by 3-hydroxyacyl-CoA dehydrogenase / enoyl-CoA hydratase / 3-hydroxybutyryl-CoA epimerase / enoyl-CoA isomerase: fadB.
(2S,3S)-3-Hydroxy-2-methylbutanoyl-CoA <=> 2-Methylbut-2-enoyl-CoA. (2S,3S)-3-Hydroxy-2-methylbutanoyl-CoA <=> 2-Methylbut-2-enoyl-CoA + H2O (R04204, EC 4.2.1.17). Catalysed by enoyl-CoA hydratase: paaF; 3-hydroxyacyl-CoA dehydrogenase / enoyl-CoA hydratase / 3-hydroxybutyryl-CoA epimerase / enoyl-CoA isomerase: fadB.
2-Octaprenyl-3-methyl-5-hydroxy-6-methoxy-1,4-benzoquinone <=> Ubiquinone-8. 2-Octaprenyl-3-methyl-5-hydroxy-6-methoxy-1,4-benzoquinone + S-Adenosyl-L-methionine <=> Ubiquinone-8 + S-Adenosyl-L-homocysteine (R05614, EC 2.1.1.64). Catalysed by 2-polyprenyl-6-hydroxyphenyl methylase / 3-demethylubiquinone-9 3-methyltransferase: ubiG.
UDP-glucose <=> D-Glucose 1-phosphate. UTP + D-Glucose 1-phosphate <=> Diphosphate + UDP-glucose (R00289, EC 2.7.7.9). Catalysed by UTP--glucose-1-phosphate uridylyltransferase: galU (ACFIOZ_10600).
UDP-glucose <=> Sucrose 6'-phosphate. UDP-glucose + D-Fructose 6-phosphate <=> UDP + Sucrose 6'-phosphate (R00766, EC 2.4.1.14). Catalysed by sucrose-phosphate synthase: ACFIOZ_01380.

Other genes on the map
plsX (ACFIOZ_08685): phosphate acyltransferase [K03621; EC 2.3.1.274]

Modules complete in this genome
Valine/isoleucine biosynthesis, pyruvate => valine / 2-oxobutanoate => isoleucine (M00019)
Shikimate pathway, phosphoenolpyruvate + erythrose-4P => chorismate (M00022)
Tryptophan biosynthesis, chorismate => tryptophan (M00023)
Riboflavin biosynthesis, plants and bacteria, GTP => riboflavin/FMN/FAD (M00125)
Histidine biosynthesis, PRPP => histidine (M00026)
Glyoxylate cycle (M00012)
Ubiquinone biosynthesis, prokaryotes, chorismate (+ polyprenyl-PP) => ubiquinol (M00117)
Pantothenate biosynthesis, valine/L-aspartate => pantothenate (M00119)
Heme biosynthesis, plants and bacteria, glutamate => heme (M00121)
C5 isoprenoid biosynthesis, non-mevalonate pathway (M00096)
Leucine biosynthesis, 2-oxoisovalerate => 2-oxoisocaproate (M00432)
dTDP-L-Rha biosynthesis, Glc-1P => dTDP-L-Rha (M00793)
Zeaxanthin biosynthesis, lycopene => beta-carotene => zeaxanthin (M01045)
